filtered-Reactions.tbl (DriesClose/Validation-PaRMMoSaHN): 2-methylpropene degradation
Organism: an organism or community that the file does not name
21 reactions and 2 genes.

reaction | equation | compartment | EC | gene rule | PMID
rxn00178_c0: Acetyl-CoA:acetyl-CoA C-acetyltransferase | 2 Acetyl-CoA <-> CoA + Acetoacetyl-CoA | cytosol | 2.3.1.16, 2.3.1.9 | OCPOBL_18985 | -
rxn01451_c0: (S)-3-Hydroxybutanoyl-CoA:NAD+ oxidoreductase | NAD + (S)-3-Hydroxybutyryl-CoA <-> H+ + NADH + Acetoacetyl-CoA | cytosol | 1.1.1.35 | OCPOBL_18975 | -
rxn00874_c0: butanoyl-CoA:acetyl-CoA C-butanoyltransferase | Acetyl-CoA + Butyryl-CoA <-> CoA + 3-Oxohexanoyl-CoA | cytosol | 2.3.1.9, 2.3.1.16 | OCPOBL_18985 | -
rxn03249_c0: (S)-Hydroxyhexanoyl-CoA:NAD+ oxidoreductase | NAD + (S)-Hydroxyhexanoyl-CoA <-> H+ + NADH + 3-Oxohexanoyl-CoA | cytosol | 1.1.1.35 | OCPOBL_18975 | -
rxn03239_c0: (S)-3-Hydroxyhexadecanoyl-CoA:NAD+ oxidoreductase | NAD + (S)-3-Hydroxyhexadecanoyl-CoA <-> H+ + NADH + 3-Oxopalmitoyl-CoA | cytosol | 1.1.1.35 | OCPOBL_18975 | -
rxn03242_c0: (S)-3-Hydroxydodecanoyl-CoA:NAD+ oxidoreductase | NAD + (S)-3-Hydroxydodecanoyl-CoA <-> H+ + NADH + 3-Oxododecanoyl-CoA | cytosol | 1.1.1.35 | OCPOBL_18975 | -
rxn03244_c0: (S)-Hydroxydecanoyl-CoA:NAD+ oxidoreductase | NAD + (S)-Hydroxydecanoyl-CoA <-> H+ + NADH + 3-Oxodecanoyl-CoA | cytosol | 1.1.1.35 | OCPOBL_18975 | -
rxn03246_c0: (S)-Hydroxyoctanoyl-CoA:NAD+ oxidoreductase | NAD + (S)-Hydroxyoctanoyl-CoA <-> H+ + NADH + 3-Oxooctanoyl-CoA | cytosol | 1.1.1.35 | OCPOBL_18975 | -
rxn03287_c0: 3alpha,7alpha,24-trihydroxy-5beta-cholestanoyl-CoA:NAD+ oxidoreductase | NAD + 3alpha,7alpha,24-Trihydroxy-5beta-cholestanoyl-CoA <-> H+ + NADH + 3alpha,7alpha-Dihydroxy-5beta-24-oxocholestanoyl-CoA | cytosol | 1.1.1.35 | OCPOBL_18975 | -
rxn03289_c0: 3alpha,7alpha,12alpha,24-tetrahydroxy-5beta-cholestanoyl-CoA:NAD+ oxidoreductase | NAD + 3alpha,7alpha,12alpha,24-Tetrahydroxy-5beta-cholestanoyl-CoA <-> H+ + NADH + 3alpha,7alpha,12alpha-Trihydroxy-5beta-24-oxocholestanoyl-CoA | cytosol | 1.1.1.35 | OCPOBL_18975 | -
rxn15495_c0: 3alpha,7alpha,12alpha,24-tetrahydroxy-5beta-cholestanoyl-CoA:NAD+ oxidoreductase | NAD + (24R,25R)-3alpha,7alpha,12alpha,24-Tetrahydroxy-5beta-cholestan-26- oyl-CoA <-> H+ + NADH + 3alpha,7alpha,12alpha-Trihydroxy-5beta-24-oxocholestanoyl-CoA | cytosol | 1.1.1.35 | OCPOBL_18975 | -
rxn03860_c0: (3S)-3-Hydroxyacyl-CoA:NAD+ oxidoreductase | NAD + (Hydroxymethylphenyl)succinyl-CoA <-> H+ + NADH + Benzoylsuccinyl-CoA | cytosol | 1.1.1.35 | OCPOBL_18975 | -
rxn04750_c0: (S)-3-hydroxyacyl-CoA:NAD+ oxidoreductase | H+ + NADH + 3-Oxoadipyl-CoA -> NAD + (3S)-3-Hydroxyadipyl-CoA | cytosol | 1.1.1.35 | OCPOBL_18975 | -
rxn06037_c0: (3S)-3-Hydroxyacyl-CoA:NAD+ oxidoreductase | NAD + (S)-3-Hydroxyacyl-CoA <-> H+ + NADH + 3-Oxoacyl-CoA | cytosol | 1.1.1.35 | OCPOBL_18975 | -
rxn06777_c0: (S)-3-Hydroxytetradecanoyl-CoA:NAD+ oxidoreductase | H+ + NADH + 3-Oxotetradecanoyl-CoA -> NAD + (S)-3-Hydroxytetradecanoyl-CoA | cytosol | 1.1.1.35 | OCPOBL_18975 | -
rxn07680_c0: rxn07680 | NAD + 3-Hydroxy-OPC8-CoA <-> H+ + NADH + 3-Oxo-OPC8-CoA | cytosol | 1.1.1.35 | OCPOBL_18975 | -
rxn07684_c0: rxn07684 | NAD + 3-Hydroxy-OPC6-CoA <-> H+ + NADH + 3-Oxo-OPC6-CoA | cytosol | 1.1.1.35 | OCPOBL_18975 | -
rxn07688_c0: rxn07688 | NAD + 3-Hydroxy-OPC4-CoA <-> H+ + NADH + 3-Oxo-OPC4-CoA | cytosol | 1.1.1.35 | OCPOBL_18975 | -
rxn07883_c0: 3-hydroxy-5-methylhex-4-enoyl-CoA:NAD+ oxidoreductase | NAD + 3-Hydroxy-5-methylhex-4-enoyl-CoA <-> H+ + NADH + 5-Methyl-3-oxo-4-hexenoyl-CoA | cytosol | 1.1.1.35 | OCPOBL_18975 | -
rxn08700_c0: 3-hydroxyacyl-CoA dehydrogenase (3-oxooctadecanoyl-CoA) | NAD + (S)-3-Hydroxyoctadecanoyl-CoA -> H+ + NADH + 3-Oxostearoyl-CoA | cytosol | 1.1.1.35 | OCPOBL_18975 | -
rxn15510_c0: 3-Hydroxy-2-methylpropanoate:NAD+ oxidoreductase | NAD + (2R)-3-hydroxy-2-methylpropanoate <-> H+ + NADH + (2S)-2-methyl-3-oxopropanoate | cytosol | 1.1.1.35 | OCPOBL_18975 | -